One subsystem of bigg_example (MGXlab/DNNGIOR), a genome-scale metabolic model of Helicobacter pylori UM084: 4 reactions and 3 genes.
The model file names no subsystems; reactions are grouped by the subsystem or pathway that their identifiers have in BiGG, VMH, KEGG or MetaCyc, so a group may be only a fragment of its pathway.

1. Ferric dicitrate chelation
   2 Citrate + Iron (Fe3+) <=> Fe(III)dicitrate  (cytosol)
   Genes: none (spontaneous)

2. Pyoverdine export system
   ATP [cytosol] + H2O [cytosol] + Pyoverdine P putida specific [periplasm] => ADP [cytosol] + H+ [cytosol] + Phosphate [cytosol] + Pyoverdine P putida specific [extracellular space]
   Genes: fig_1355530_3_peg_66_N203_00315

3. Ferripyoverdine complex formation  P putida KT2440 specific
   Iron (Fe3+) + Pyoverdine P putida specific <=> Ferrypyoverdine P putida KT2440 specific  (extracellular space)
   Genes: none (spontaneous)

4. Ferrypioverdine  Pputida specific  Ton dependent transport
   Ferrypyoverdine P putida KT2440 specific [extracellular space] + H+ [periplasm] => Ferrypyoverdine P putida KT2440 specific [periplasm] + H+ [cytosol]
   Genes: fig_1355530_3_peg_879_N203_08030 and fig_1355530_3_peg_964_N203_01760

Subsystem: Iron uptake and metabolism